1041522.3 (emmamglass/ProbioticsAndWomensHealth): Histidine metabolism
Organism: Mycobacterium colombiense CECT 3035
14 reactions and 44 genes.
The model file names no subsystems; reactions are grouped by the subsystem or pathway that their identifiers have in BiGG, VMH, KEGG or MetaCyc, so a group may be only a fragment of its pathway.
The model names genes by KEGG entries, such as sld:T261_0279. These are probably homologs, not this organism's own genes.

1. Imidazole acetaldehyde:NAD+ oxidoreductase, EC 1.2.1.3
   Imidazole acetaldehyde + H2O + NAD <-> 4-Imidazoleacetate + NADH + 2 H+  (cytosol)
   Genes: sld:T261_0279 or mchi:AN480_14990 or mgo:AFA91_08340 or rop:ROP_pROB01-04030 or mmal:CKJ54_08205 or mmm:W7S_08775 or mid:MIP_05100 or mit:OCO_12500 or mrh:MycrhN_1617 or bxe:Bxe_A0172 or mia:OCU_08010 or mia:OCU_17300 or mpa:MAP_0602 or mchi:AN480_06985 or mhas:MHAS_03168 or azl:AZL_b06190 or mia:OCU_13130 or mfj:MFLOJ_30930 or mfj:MFLOJ_32720 or mft:XA26_02710 or myo:OEM_41570

2. 4-imidazolone-5-propanoate amidohydrolase, EC 3.5.2.7
   4-Imidazolone-5-propanoate + H2O -> N-Formimino-L-glutamate  (cytosol)
   Genes: bbat:Bdt_2640 or pdz:HHA33_12640 or dmr:Deima_0513

3. N-Methylhistamine:Oxygen Oxidoreductase (Deaminating) (Copper-Containing), EC 1.4.3.4
   3-Methylhistamine + H2O + O2 -> Methylimidazoleacetaldehyde + NH3 + H2O2  (cytosol)
   Genes: mmal:CKJ54_18585 or mfj:MFLOJ_47730

4. Phosphoribosyladenosine Triphosphate:Pyrophosphate Phosphoribosyltransferase, EC 2.4.2.17
   ATP + PRPP -> PPi + H+ + Phosphoribosyl-ATP  (cytosol)
   Genes: mid:MIP_03306

5. Phosphoribosyl-Atp Pyrophosphatase, EC 3.6.1.31
   Phosphoribosyl-ATP + H2O -> Phosphoribosyl-AMP + PPi + 2 H+  (cytosol)
   Genes: vff:VITFI_CDS0187 or mav:MAV_2392

6. 1-(5-phospho-D-ribosyl)-AMP 1,6-hydrolase, EC 3.5.4.19
   H2O + Phosphoribosyl-AMP <-> phosphoribosylformiminoaicar-phosphate  (cytosol)
   Genes: vff:VITFI_CDS0187 or mit:OCO_30220

7. 1-(5-Phosphoribosyl)-5-[(5-Phosphoribosylamino)Methylideneamino]Imidazole-4-Carboxamide Ketol-Isomerase, EC 5.3.1.16
   phosphoribosylformiminoaicar-phosphate <-> phosphoribulosylformimino-AICAR-phosphate  (cytosol)
   Genes: fgi:OP10G_4355

8. GLUTAMIDOTRANS-RXN, EC 2.4.2.-, 4.1.3.-, 4.3.2.10
   L-Glutamine + phosphoribulosylformimino-AICAR-phosphate -> L-Glutamate + H+ + D-erythro-imidazol-glycerol-phosphate + AICAR  (cytosol)
   Genes: mit:OCO_30230 or mia:OCU_30170

9. 5-Amino-2-oxopentanoate:2-oxoglutarate aminotransferase, EC 2.6.1.9
   imidazole acetol-phosphate + L-Glutamate <-> L-histidinol-phosphate + 2-Oxoglutarate  (cytosol)
   Genes: mia:OCU_30190 or mia:OCU_42880 or mir:OCQ_21050 or mmal:CKJ54_01200

10. HISTIDPHOS-RXN, EC 3.1.3.15
   H2O + L-histidinol-phosphate -> Phosphate + L-Histidinol  (cytosol)
   Genes: mit:OCO_38680 or pary:A4V02_02875

11. Histidinol dehydrogenase, EC 1.1.1.23
   L-Histidinol + NAD <-> NADH + H+ + L-Histidinal  (cytosol)
   Genes: mmal:CKJ54_13875

12. Histidinal dehydrogenase, EC 1.1.1.23
   L-Histidinal + H2O + NAD <-> NADH + 2 H+ + L-Histidine  (cytosol)
   Genes: mmal:CKJ54_13875

13. S-adenosyl-L-methionine:L-histidine Nalpha-methyltransferase, EC 2.1.1.44
   L-Histidine + 3 S-Adenosyl-L-methionine <-> Hercynine + 3 S-Adenosyl-homocysteine + 3 H+  (cytosol)
   Genes: alo:CRK56189 or mchi:AN480_01810 or scl:sce7073

14. D-erythro-1-(Imidazol-4-yl)glycerol 3-phosphate hydro-lyase, EC 4.2.1.19
   D-erythro-imidazol-glycerol-phosphate -> H2O + imidazole acetol-phosphate  (cytosol)
   Genes: mlp:MLM_2551

Genes: sld:T261_0279, mchi:AN480_14990, mgo:AFA91_08340, rop:ROP_pROB01-04030, mmal:CKJ54_08205, mmm:W7S_08775, mid:MIP_05100, mit:OCO_12500, mrh:MycrhN_1617, bxe:Bxe_A0172, mia:OCU_08010, mia:OCU_17300, mpa:MAP_0602, mchi:AN480_06985, mhas:MHAS_03168, azl:AZL_b06190, mia:OCU_13130, mfj:MFLOJ_30930, mfj:MFLOJ_32720, mft:XA26_02710, myo:OEM_41570, mia:OCU_30190, mia:OCU_42880, mir:OCQ_21050, mmal:CKJ54_01200, bbat:Bdt_2640, pdz:HHA33_12640, dmr:Deima_0513, mmal:CKJ54_18585, mfj:MFLOJ_47730, mlp:MLM_2551, fgi:OP10G_4355, vff:VITFI_CDS0187, mav:MAV_2392, mit:OCO_30220, alo:CRK56189, mchi:AN480_01810, scl:sce7073, mmal:CKJ54_13875, mit:OCO_30230, mia:OCU_30170, mid:MIP_03306, mit:OCO_38680, pary:A4V02_02875